# RNA polymerase - Streptococcus pneumoniae CGSP14 (serotype 14)
KEGG pathway spw03020
Organism: Streptococcus pneumoniae CGSP14 (serotype 14) (Prokaryotes > Bacteria > Bacilli > Streptococcus)
The steps and any description are KEGG's general ones. This genome's genes are matched to them by orthology.
Class: Genetic Information Processing > Transcription

[Genes]
  SPCG_1925: hypothetical protein [K03043; EC 2.7.7.6]
  rpoC (SPCG_1924): DNA-directed RNA polymerase beta' subunit [K03046; EC 2.7.7.6]
  rpoA (SPCG_0243): DNA-directed RNA polymerase alpha subunit [K03040; EC 2.7.7.6]
  SPCG_1711: DNA-directed RNA polymerase omega subunit [K03060; EC 2.7.7.6]
  rpoE (SPCG_0472): DNA-directed RNA polymerase subunit delta [K03048]
